One subsystem of Lactobacillus brevis strain CRL 2013 (Tjmoutinho/Lactobacillus), a genome-scale metabolic model of Levilactobacillus brevis: 9 reactions and 13 genes.
The model file names no subsystems; reactions are grouped by the subsystem or pathway that their identifiers have in BiGG, VMH, KEGG or MetaCyc, so a group may be only a fragment of its pathway.

1. alpha,alpha-Trehalose:orthophosphate beta-D-glucosyltransferase, EC 2.4.1.64
   Phosphate + TRHL <-> D-Glucose + beta-D-Glucose 1-phosphate  (cytosol)
   Genes: (1580__SBML_DOTtSBML_DOT__peg_._1280 or 1580__SBML_DOTtSBML_DOT__peg_._285) and 1580__SBML_DOTtSBML_DOT__peg_._285

2. Maltose:phosphate 1-beta-D-glucosyltransferase, EC 2.4.1.8
   Phosphate + Maltose <-> D-Glucose + beta-D-Glucose 1-phosphate  (cytosol)
   Genes: (1580__SBML_DOTtSBML_DOT__peg_._1280 or 1580__SBML_DOTtSBML_DOT__peg_._285) and 1580__SBML_DOTtSBML_DOT__peg_._285

3. Maltodextrin glucosidase (maltotriose), EC 2.4.1.8, 3.2.1.20
   H2O + Amylotriose <-> D-Glucose + Maltose  (cytosol)
   Genes: 1580__SBML_DOTtSBML_DOT__peg_._276

4. Dextrin 6-alpha-D-glucanohydrolase, EC 3.2.1.33
   H2O + Starch <-> D-Glucose + Amylose  (cytosol)
   Genes: 1580__SBML_DOTtSBML_DOT__peg_._124 or 1580__SBML_DOTtSBML_DOT__peg_._1295 or 1580__SBML_DOTtSBML_DOT__peg_._171

5. alpha,alpha-Trehalose glucohydrolase, EC 3.2.1.28
   H2O + TRHL <-> 2 D-Glucose  (cytosol)
   Genes: 1580__SBML_DOTtSBML_DOT__peg_._1047

6. maltose glucohydrolase, EC 3.2.1.20
   H2O + Maltose -> 2 D-Glucose  (cytosol)
   Genes: 1580__SBML_DOTtSBML_DOT__peg_._276 or (1580__SBML_DOTtSBML_DOT__peg_._1046 or 1580__SBML_DOTtSBML_DOT__peg_._2246)

7. beta-D-Glucose 1-phosphate 1,6-phosphomutase, EC 5.4.2.6
   beta-D-Glucose 1-phosphate <-> beta-D-Glucose 6-phosphate  (cytosol)
   Genes: (1580__SBML_DOTtSBML_DOT__peg_._2063 or 1580__SBML_DOTtSBML_DOT__peg_._550) or (1580__SBML_DOTtSBML_DOT__peg_._2063 or 1580__SBML_DOTtSBML_DOT__peg_._550)

8. cellobiose glucohydrolase, EC 3.2.1.21
   H2O + CELB -> 2 beta-D-Glucose  (cytosol)
   Genes: 1580__SBML_DOTtSBML_DOT__peg_._1154 or 1580__SBML_DOTtSBML_DOT__peg_._517

9. cellobiose glucohydrolase, EC 3.2.1.21, 3.2.1.74
   H2O + CELB -> 2 D-Glucose  (cytosol)
   Genes: 1580__SBML_DOTtSBML_DOT__peg_._1154 or 1580__SBML_DOTtSBML_DOT__peg_._517

Genes: 1580__SBML_DOTtSBML_DOT__peg_._276, 1580__SBML_DOTtSBML_DOT__peg_._1046, 1580__SBML_DOTtSBML_DOT__peg_._2246, 1580__SBML_DOTtSBML_DOT__peg_._1280, 1580__SBML_DOTtSBML_DOT__peg_._285, 1580__SBML_DOTtSBML_DOT__peg_._1154, 1580__SBML_DOTtSBML_DOT__peg_._517, 1580__SBML_DOTtSBML_DOT__peg_._2063, 1580__SBML_DOTtSBML_DOT__peg_._550, 1580__SBML_DOTtSBML_DOT__peg_._124, 1580__SBML_DOTtSBML_DOT__peg_._1295, 1580__SBML_DOTtSBML_DOT__peg_._171, 1580__SBML_DOTtSBML_DOT__peg_._1047

Subsystem: Starch and sucrose metabolism